KBase model GCF_000018205.1: Glycolysis / Gluconeogenesis
Organism: Rickettsia akari str. Hartford
7 reactions and 3 genes.
The model file names no subsystems; reactions are grouped by the subsystem or pathway that their identifiers have in BiGG, VMH, KEGG or MetaCyc, so a group may be only a fragment of its pathway.

reaction | equation | compartment | EC | gene rule | PMID
rxn01871_c0: acetyl-CoA:enzyme N6-(dihydrolipoyl)lysine S-acetyltransferase | Acetyl-CoA + Dihydrolipoamide <-> CoA + S-Acetyldihydrolipoamide | cytosol | 2.3.1.12 | A1C_RS03350 | -
rxn02342_c0: 2-(alpha-Hydroxyethyl)thiamine diphosphate:lipoamide | Lipoamide + 2-Hydroxyethyl-ThPP <-> TPP + S-Acetyldihydrolipoamide | cytosol | 1.2.4.1 | A1C_RS01710 and A1C_RS01715 | -
rxn00011_c0: pyruvate:thiamin diphosphate acetaldehydetransferase (decarboxylating) | Pyruvate + TPP + H+ -> CO2 + 2-Hydroxyethyl-ThPP | cytosol | 1.2.4.1, 2.2.1.6, 4.1.1.1 | A1C_RS01710 and A1C_RS01715 | -
rxn00704_c0: alpha-D-Glucose 1-phosphate 1,6-phosphomutase | D-glucose-6-phosphate -> Glucose-1-phosphate | cytosol | 5.4.2.2, 5.4.2.5 | - | -
rxn00779_c0: D-glyceraldehyde 3-phosphate:NADP+ oxidoreductase | H2O + NADP + Glyceraldehyde3-phosphate -> NADPH + 2 H+ + 3-Phosphoglycerate | cytosol | 1.2.1.9 | - | -
rxn01106_c0: 2-Phospho-D-glycerate 2,3-phosphomutase | 3-Phosphoglycerate -> 2-Phospho-D-glycerate | cytosol | 5.4.2.1, 5.4.2.11, 5.4.2.12 | - | -
rxn00459_c0: 2-phospho-D-glycerate hydro-lyase (phosphoenolpyruvate-forming) | 2-Phospho-D-glycerate -> H2O + Phosphoenolpyruvate | cytosol | 4.2.1.11 | - | -